4-aminobutanoate degradation V in an organism or community that the file does not name
Subsystem of filtered-Reactions.tbl (DriesClose/Validation-PaRMMoSaHN), a genome-scale metabolic model of an organism or community that the file does not name. It holds 11 reactions and 15 genes.

1. beta-alanine:2-oxoglutarate aminotransferase (rxn00657_c0), EC 2.6.1.19
   2-Oxoglutarate + beta-Alanine <-> L-Glutamate + 3-Oxopropanoate  (cytosol)
   KEGG R00908; MetaNetX MNXR95862

2. 4-Aminobutanoate:2-oxoglutarate aminotransferase (rxn01204_c0), EC 2.6.1.19
   2-Oxoglutarate + GABA <-> L-Glutamate + 4-Oxobutanoate  (cytosol)
   Genes: HFBJIN_10025
   KEGG R01648; MetaNetX MNXR95186

3. 4-Hydroxybutanoate:NAD+ oxidoreductase (rxn01201_c0), EC 1.1.1.61
   NAD + 4-Hydroxybutanoate <-> H+ + NADH + 4-Oxobutanoate  (cytosol)
   Genes: HFBJIN_25255
   KEGG R01644; MetaNetX MNXR100140

4. 4-hydroxybutanoyl-CoA hydro-lyase (rxn03642_c0), EC 4.2.1.120
   4-Hydroxybutyryl-CoA -> H2O + 3-Butenoyl-CoA  (cytosol)
   Genes: HFBJIN_10925
   KEGG R05337; MetaNetX MNXR95008

5. 4-hydroxybutanoyl-CoA dehydratase (rxn43573_c0), EC 4.2.1.120
   4-Hydroxybutyryl-CoA -> H2O + Crotonyl-CoA  (cytosol)
   Genes: HFBJIN_10925

6. Butyryl-CoA dehydrogenase (Etf complex) (rxn90001_c0), EC 1.3.1.109
   2 NADH + Crotonyl-CoA + 2 Oxidizedferredoxin -> 2 NAD + Butyryl-CoA + 2 Reducedferredoxin  (cytosol)
   Genes: HFBJIN_01670 or HFBJIN_01735 or HFBJIN_10570 or HFBJIN_14935

7. Butanoyl-CoA:acetate CoA-transferase (rxn00875_c0), EC 2.8.3.1, 2.8.3.8
   Acetate + Butyryl-CoA <-> Acetyl-CoA + Butyrate  (cytosol)
   Genes: (HFBJIN_10585 or HFBJIN_17070 or HFBJIN_17395 or HFBJIN_19550 or HFBJIN_23095) and (HFBJIN_13680 or HFBJIN_15120 or HFBJIN_19625)
   KEGG R01179; MetaNetX MNXR106854

8. Acetoacetyl-CoA:acetate CoA-transferase (rxn00990_c0), EC 2.8.3.1, 2.8.3.8
   Acetate + Acetoacetyl-CoA <-> Acetyl-CoA + Acetoacetate  (cytosol)
   Genes: (HFBJIN_10585 or HFBJIN_17070 or HFBJIN_17395 or HFBJIN_19550 or HFBJIN_23095) and (HFBJIN_13680 or HFBJIN_15120 or HFBJIN_19625)
   KEGG R01359; MetaNetX MNXR95193

9. 3-hydroxy-5-oxohexanoyl-CoA:acetate CoA-transferase (rxn07623_c0), EC 2.8.3.1, 2.8.3.8
   H+ + Acetyl-CoA + 3-Hydroxy-5-oxohexanoate <-> Acetate + 3-Hydroxy-5-oxohexanoyl-CoA  (cytosol)
   Genes: (HFBJIN_10585 or HFBJIN_17070 or HFBJIN_17395 or HFBJIN_19550 or HFBJIN_23095) and (HFBJIN_13680 or HFBJIN_15120 or HFBJIN_19625)
   KEGG R07832; MetaNetX MNXR111417

10. Acyl-CoA:acetate CoA-transferase (rxn05833_c0), EC 2.8.3.1, 2.8.3.8
   Acetate + Acyl-CoA -> H+ + Acetyl-CoA + Alkanate  (cytosol)
   Genes: (HFBJIN_10585 or HFBJIN_17070 or HFBJIN_17395 or HFBJIN_19550 or HFBJIN_23095) and (HFBJIN_13680 or HFBJIN_15120 or HFBJIN_19625)
   KEGG R00393; MetaNetX MNXR106511

11. Acetyl-CoA:hexanoate-CoA transferase (rxn08733_c0), EC 2.8.3.1, 2.8.3.8
   Acetyl-CoA + Hexanoate <-> Acetate + Hexanoyl-CoA  (cytosol)
   Genes: (HFBJIN_10585 or HFBJIN_17070 or HFBJIN_17395 or HFBJIN_19550 or HFBJIN_23095) and (HFBJIN_13680 or HFBJIN_15120 or HFBJIN_19625)